One subsystem of Gut microbiome atlas model msp_0123, a genome-scale metabolic model of Prevotella sp. CAG:520 (metagenomic species pangenome msp_0123): 14 reactions.
The model file names no subsystems; reactions are grouped by the subsystem or pathway that their identifiers have in BiGG, VMH, KEGG or MetaCyc, so a group may be only a fragment of its pathway.

1. L-Arogenate hydro-lyase (decarboxylating), EC 4.2.1.51, 4.2.1.91
   H+ + Pretyrosine -> H2O + CO2 + L-Phenylalanine  (cytosol)

2. L-Aspartate:2-oxoglutarate aminotransferase, EC 2.6.1.57, 2.6.1.78
   Oxaloacetate + Pretyrosine <-> L-Aspartate + Prephenate  (cytosol)

3. Prephenate hydro-lyase (decarboxylating), EC 4.2.1.51, 4.2.1.91
   H+ + Prephenate -> H2O + CO2 + Phenylpyruvate  (cytosol)

4. Phosphoenolpyruvate:D-erythrose-4-phosphate, EC 2.5.1.54, 4.1.2.15
   H2O + Phosphoenolpyruvate + D-Erythrose4-phosphate -> Phosphate + H+ + DAHP  (cytosol)

5. 2-Dehydro-3-deoxy-D-arabino-heptonate 7-phosphate phosphate-lyase, EC 4.2.3.4, 4.6.1.3
   DAHP -> Phosphate + H+ + 5-Dehydroquinate  (cytosol)

6. 3-Dehydroquinate hydro-lyase, EC 4.2.1.10
   5-Dehydroquinate -> H2O + 3-Dehydroshikimate  (cytosol)

7. Shikimate:NADP+ 5-oxidoreductase, EC 1.1.1.25, 1.1.1.282
   NADP + Shikimate <-> NADPH + H+ + 3-Dehydroshikimate  (cytosol)

8. ATP:shikimate 3-phosphotransferase, EC 2.7.1.71
   ATP + Shikimate -> ADP + 3-phosphoshikimate  (cytosol)

9. Phosphoenolpyruvate:3-phosphoshikimate, EC 2.5.1.19
   Phosphoenolpyruvate + 3-phosphoshikimate <-> Phosphate + H+ + 5-O--1-Carboxyvinyl-3-phosphoshikimate  (cytosol)

10. 5-O-(1-Carboxyvinyl)-3-phosphoshikimate phosphate-lyase, EC 4.2.3.5
   5-O--1-Carboxyvinyl-3-phosphoshikimate -> Phosphate + H+ + Chorismate  (cytosol)

11. Chorismate pyruvate-lyase (amino-accepting), EC 4.1.3.27
   NH3 + Chorismate -> H2O + Pyruvate + H+ + Anthranilate  (cytosol)

12. N-(5-Phospho-D-ribosyl)anthranilate:pyrophosphate, EC 2.4.2.18
   Anthranilate + PRPP -> PPi + N-5-phosphoribosyl-anthranilate  (cytosol)

13. Chorismate pyruvate-lyase (amino-accepting), EC 4.1.3.27
   L-Glutamine + Chorismate -> Pyruvate + L-Glutamate + H+ + Anthranilate  (cytosol)

14. Chorismate pyruvatemutase, EC 5.4.99.5
   Chorismate -> Prephenate  (cytosol)

Subsystem: Phenylalanine, tyrosine and tryptophan biosynthesis